A KEGG organism pathway
Organism: Wolinella succinogenes (Prokaryotes > Bacteria > Campylobacterota > Wolinella)
The steps and any description are KEGG's general ones. This genome's genes are matched to them by orthology.

Reaction sequence 1
(1) ADP => dADP. dADP + Thioredoxin disulfide + H2O <=> Thioredoxin + ADP (R02017, EC 1.17.4.1). Catalysed by ribonucleoside-diphosphate reductase alpha chain: NRDA (WS1764); ribonucleoside-diphosphate reductase beta chain: NRDB (WS0420).
(2) dADP <=> dATP. ATP + dADP <=> ADP + dATP (R01137, EC 2.7.4.6). Catalysed by nucleoside-diphosphate kinase: WS1991.
(3) New starting compound: GDP => dGDP. dGDP + Thioredoxin disulfide + H2O <=> GDP + Thioredoxin (R02019, EC 1.17.4.1). Catalysed by ribonucleoside-diphosphate reductase alpha chain: NRDA; ribonucleoside-diphosphate reductase beta chain: NRDB.
(4) dGDP <=> dGTP. ATP + dGDP <=> ADP + dGTP (R01857, EC 2.7.4.6). Catalysed by nucleoside-diphosphate kinase: WS1991.
(5) New starting compound: CDP => dCDP. dCDP + Thioredoxin disulfide + H2O <=> Thioredoxin + CDP (R02024, EC 1.17.4.1). Catalysed by ribonucleoside-diphosphate reductase alpha chain: NRDA; ribonucleoside-diphosphate reductase beta chain: NRDB.
(6) dCDP <=> dCTP. ATP + dCDP <=> ADP + dCTP (R02326, EC 2.7.4.6). Catalysed by nucleoside-diphosphate kinase: WS1991.
(7) New starting compound: UDP <=> dUDP. dUDP + Thioredoxin disulfide + H2O <=> Thioredoxin + UDP (R02018, EC 1.17.4.1). Catalysed by ribonucleoside-diphosphate reductase alpha chain: NRDA; ribonucleoside-diphosphate reductase beta chain: NRDB.
(8) dUDP <=> dUTP. ATP + dUDP <=> ADP + dUTP (R02331, EC 2.7.4.6). Catalysed by nucleoside-diphosphate kinase: WS1991.

Reaction sequence 2
(1) UDP <=> dUDP. Reaction R02018 (NRDA, NRDB), as in step 7 of reaction sequence 1.
(2) dUDP <=> dUTP. Reaction R02331 (WS1991), as in step 8 of reaction sequence 1.
(3) dUTP => dUMP. dUTP + H2O <=> dUMP + Diphosphate (R02100, EC 3.6.1.23). Catalysed by dUTP diphosphatase: WS0800.
(4) dUMP => dTMP. 5,10-Methylenetetrahydrofolate + dUMP + NADPH + H+ <=> Tetrahydrofolate + dTMP + NADP+ (R06613, EC 2.1.1.148). Catalysed by thymidylate synthase (FAD): WS2228.
(5) dTMP => dTDP. ATP + dTMP <=> ADP + dTDP (R02094, EC 2.7.4.9). Catalysed by dTMP kinase: WS0613.
(6) dTDP <=> dTTP. ATP + dTDP <=> ADP + dTTP (R02093, EC 2.7.4.6). Catalysed by nucleoside-diphosphate kinase: WS1991.

Reaction sequence 3
(1) IMP => Xanthosine 5'-phosphate. IMP + NAD+ + H2O <=> Xanthosine 5'-phosphate + NADH + H+ (R01130, EC 1.1.1.205). Catalysed by IMP dehydrogenase: GUAB (WS1895).
(2) Xanthosine 5'-phosphate => GMP. ATP + Xanthosine 5'-phosphate + Ammonia <=> AMP + Diphosphate + GMP (R01230, EC 6.3.5.2). Catalysed by GMP synthase (glutamine-hydrolysing): GUAA (WS1603). Alternatively: ATP + Xanthosine 5'-phosphate + L-Glutamine + H2O <=> AMP + Diphosphate + GMP + L-Glutamate (R01231, EC 6.3.5.2). Catalysed by GMP synthase (glutamine-hydrolysing): GUAA.
(3) GMP <=> GDP. ATP + GMP <=> ADP + GDP (R00332, EC 2.7.4.8). Catalysed by guanylate kinase: WS0188.
(4) GDP <=> GTP. ATP + GDP <=> ADP + GTP (R00330, EC 2.7.4.6). Catalysed by nucleoside-diphosphate kinase: WS1991.

Reaction sequence 4
(1) UMP <=> UDP. ATP + UMP <=> ADP + UDP (R00158, EC 2.7.4.22). Catalysed by uridylate kinase: PYRH (WS0238).
(2) UDP <=> UTP. ATP + UDP <=> ADP + UTP (R00156, EC 2.7.4.6). Catalysed by nucleoside-diphosphate kinase: WS1991.
(3) UTP => CTP. ATP + UTP + Ammonia <=> ADP + Orthophosphate + CTP (R00571, EC 6.3.4.2). Catalysed by CTP synthase: PYRG (WS0224). Alternatively: ATP + UTP + L-Glutamine + H2O <=> ADP + Orthophosphate + CTP + L-Glutamate (R00573, EC 6.3.4.2). Catalysed by CTP synthase: PYRG.
(4) CTP <=> CDP. ATP + CDP <=> ADP + CTP (R00570, EC 2.7.4.6). Catalysed by nucleoside-diphosphate kinase: WS1991.

Reaction sequence 5
(1) IMP => N6-(1,2-Dicarboxyethyl)-AMP. GTP + IMP + L-Aspartate <=> GDP + Orthophosphate + N6-(1,2-Dicarboxyethyl)-AMP (R01135, EC 6.3.4.4). Catalysed by adenylosuccinate synthase: PURA (WS2056).
(2) N6-(1,2-Dicarboxyethyl)-AMP => AMP. N6-(1,2-Dicarboxyethyl)-AMP <=> Fumarate + AMP (R01083, EC 4.3.2.2). Catalysed by adenylosuccinate lyase: PURB (WS0416).
(3) AMP <=> ADP. ATP + AMP <=> 2 ADP (R00127, EC 2.7.4.3). Catalysed by adenylate kinase: WS1782.
(4) ADP <=> ATP. ATP + NDP <=> ADP + Nucleoside triphosphate (R00331, EC 2.7.4.6). Catalysed by nucleoside-diphosphate kinase: WS1991.

Reaction sequence 6 (genes listed for only part of it)
(1) AMP => IMP. Reaction R00181. No gene is listed for this step.
(2) IMP => Inosine. IMP + H2O <=> Inosine + Orthophosphate (R01126, EC 3.1.3.5). Catalysed by 5'/3'-nucleotidase: SURE (WS1678).
(3) From the substrate of step 1: AMP => Adenosine. AMP + H2O <=> Adenosine + Orthophosphate (R00183, EC 3.1.3.5). Catalysed by 5'/3'-nucleotidase: SURE.
(4) Adenosine => Inosine. Adenosine + H2O <=> Inosine + Ammonia (R01560, EC 3.5.4.4). Catalysed by purine-nucleoside/S-methyl-5'-thioadenosine phosphorylase / adenosine deaminase: WS0972.
(5) Inosine <=> Hypoxanthine. Inosine + Orthophosphate <=> Hypoxanthine + alpha-D-Ribose 1-phosphate (R01863, EC 2.4.2.1). Catalysed by purine-nucleoside/S-methyl-5'-thioadenosine phosphorylase / adenosine deaminase: WS0972; purine/pyrimidine-nucleoside phosphorylase: WS0164.
(6) Hypoxanthine => Xanthine. Reaction R01768 or R01769. No gene is listed for this step.
(7) Xanthine => Urate. Reaction R02103 or R02107. No gene is listed for this step.

Reaction sequence 7 (genes listed for only part of it)
(1) GMP => Guanosine. GMP + H2O <=> Guanosine + Orthophosphate (R01227, EC 3.1.3.5). Catalysed by 5'/3'-nucleotidase: SURE.
(2) Guanosine <=> Guanine. Guanosine + Orthophosphate <=> Guanine + alpha-D-Ribose 1-phosphate (R02147, EC 2.4.2.1). Catalysed by purine-nucleoside/S-methyl-5'-thioadenosine phosphorylase / adenosine deaminase: WS0972; purine/pyrimidine-nucleoside phosphorylase: WS0164.
(3) Guanine => Xanthine. Reaction R01676. No gene is listed for this step.
(4) Xanthine => Urate. Reaction R02103 or R02107. No gene is listed for this step.

Further reactions
* Adenine <=> AMP. AMP + Diphosphate <=> Adenine + 5-Phospho-alpha-D-ribose 1-diphosphate (R00190, EC 2.4.2.7). Catalysed by adenine phosphoribosyltransferase: APT (WS1350).
* Adenine => Hypoxanthine. Adenine + H2O <=> Hypoxanthine + Ammonia (R01244, EC 3.5.4.2). Catalysed by adenine deaminase: WS0737.
* dGTP => Deoxyguanosine. dGTP + H2O <=> Deoxyguanosine + Triphosphate (R01856, EC 3.1.5.1). Catalysed by dGTPase: WS0299, WS2052.
* dGMP => Deoxyguanosine. dGMP + H2O <=> Deoxyguanosine + Orthophosphate (R01968, EC 3.1.3.5). Catalysed by 5'/3'-nucleotidase: SURE.
* Guanine => GMP. GMP + Diphosphate <=> Guanine + 5-Phospho-alpha-D-ribose 1-diphosphate (R01229, EC 2.4.2.22). Catalysed by xanthine phosphoribosyltransferase: WS2175.
* dGMP <=> dGDP. ATP + dGMP <=> ADP + dGDP (R02090, EC 2.7.4.8). Catalysed by guanylate kinase: WS0188.
* Cytosine => Uracil. Cytosine + H2O <=> Uracil + Ammonia (R00974, EC 3.5.4.1). Catalysed by cytosine/creatinine deaminase: serA (WS1357).
* Uracil => UMP. UMP + Diphosphate <=> Uracil + 5-Phospho-alpha-D-ribose 1-diphosphate (R00966, EC 2.4.2.9). Catalysed by uracil phosphoribosyltransferase: WS1653.
* UMP => Uridine. UMP + H2O <=> Uridine + Orthophosphate (R00963, EC 3.1.3.5). Catalysed by 5'/3'-nucleotidase: SURE.
* Uridine <=> Uracil. Uridine + Orthophosphate <=> Uracil + alpha-D-Ribose 1-phosphate (R01876, EC 2.4.2.2). Catalysed by purine/pyrimidine-nucleoside phosphorylase: WS0164.
* CMP => Cytidine. CMP + H2O <=> Cytidine + Orthophosphate (R00511, EC 3.1.3.5). Catalysed by 5'/3'-nucleotidase: SURE.
* Cytidine <=> Cytosine. Cytidine + Orthophosphate <=> Cytosine + alpha-D-Ribose 1-phosphate (R02296, EC 2.4.2.2). Catalysed by purine/pyrimidine-nucleoside phosphorylase: WS0164.
* dUMP => dUDP. ATP + dUMP <=> ADP + dUDP (R02098, EC 2.7.4.9). Catalysed by dTMP kinase: WS0613.
* dUMP => Deoxyuridine. dUMP + H2O <=> Deoxyuridine + Orthophosphate (R02102, EC 3.1.3.5). Catalysed by 5'/3'-nucleotidase: SURE.
* dCMP => Deoxycytidine. dCMP + H2O <=> Deoxycytidine + Orthophosphate (R01664, EC 3.1.3.5). Catalysed by 5'/3'-nucleotidase: SURE.
* dCTP => dUTP. dCTP + H2O <=> dUTP + Ammonia (R02325, EC 3.5.4.13). Catalysed by dCTP deaminase: DCD (WS1071).
* dTMP => Thymidine. dTMP + H2O <=> Thymidine + Orthophosphate (R01569, EC 3.1.3.5). Catalysed by 5'/3'-nucleotidase: SURE.
* Thymidine <=> Thymine. Thymidine + Orthophosphate <=> Thymine + 2-Deoxy-D-ribose 1-phosphate (R01570, EC 2.4.2.2). Catalysed by purine/pyrimidine-nucleoside phosphorylase: WS0164.
* dTTP => dTMP. dTTP + H2O <=> dTMP + Diphosphate (R11323, EC 3.6.1.-). Catalysed by nucleoside triphosphate pyrophosphatase: WS0325.
* Adenosine <=> Adenine. Adenosine + Orthophosphate <=> Adenine + alpha-D-Ribose 1-phosphate (R01561, EC 2.4.2.1). Catalysed by purine-nucleoside/S-methyl-5'-thioadenosine phosphorylase / adenosine deaminase: WS0972; purine/pyrimidine-nucleoside phosphorylase: WS0164.
* Xanthine => Xanthosine 5'-phosphate. Xanthosine 5'-phosphate + Diphosphate <=> Xanthine + 5-Phospho-alpha-D-ribose 1-diphosphate (R02142, EC 2.4.2.22). Catalysed by xanthine phosphoribosyltransferase: WS2175.
* Xanthosine 5'-phosphate => Xanthosine. Xanthosine 5'-phosphate + H2O <=> Xanthosine + Orthophosphate (R02719, EC 3.1.3.5). Catalysed by 5'/3'-nucleotidase: SURE.
* Xanthosine <=> Xanthine. Xanthosine + Orthophosphate <=> Xanthine + alpha-D-Ribose 1-phosphate (R02297, EC 2.4.2.1). Catalysed by purine/pyrimidine-nucleoside phosphorylase: WS0164.
* ATP => dATP. ATP + Formate <=> dATP + CO2 + H2O (R11634, EC 1.1.98.6). Catalysed by ribonucleoside-triphosphate reductase (formate): WS0684.
* GTP => dGTP. GTP + Formate <=> dGTP + CO2 + H2O (R11633, EC 1.1.98.6). Catalysed by ribonucleoside-triphosphate reductase (formate): WS0684.
* UTP => UMP. UTP + H2O <=> UMP + Diphosphate (R00662, EC 3.6.1.-). Catalysed by nucleoside triphosphate pyrophosphatase: WS0325.
* UTP => dUTP. UTP + Formate <=> dUTP + CO2 + H2O (R11635, EC 1.1.98.6). Catalysed by ribonucleoside-triphosphate reductase (formate): WS0684.
* CTP => CMP. CTP + H2O <=> CMP + Diphosphate (R00515, EC 3.6.1.-). Catalysed by nucleoside triphosphate pyrophosphatase: WS0325.
* CTP => dCTP. CTP + Formate <=> dCTP + CO2 + H2O (R11636, EC 1.1.98.6). Catalysed by ribonucleoside-triphosphate reductase (formate): WS0684.
* XTP => Xanthosine 5'-phosphate. XTP + H2O <=> Xanthosine 5'-phosphate + Diphosphate (R02720, EC 3.6.1.66). Catalysed by XTP/dITP diphosphohydrolase: WS1795.
* dIDP <=> dITP. ATP + dIDP <=> ADP + dITP (R03530, EC 2.7.4.6). Catalysed by nucleoside-diphosphate kinase: WS1991.
* dITP => 2'-Deoxyinosine 5'-phosphate. dITP + H2O <=> 2'-Deoxyinosine 5'-phosphate + Diphosphate (R03531, EC 3.6.1.66). Catalysed by XTP/dITP diphosphohydrolase: WS1795.
* 2'-Deoxyinosine 5'-phosphate => Deoxyinosine. 2'-Deoxyinosine 5'-phosphate + H2O <=> Deoxyinosine + Orthophosphate (R12958, EC 3.1.3.5). Catalysed by 5'/3'-nucleotidase: SURE.
* IDP <=> ITP. ATP + IDP <=> ADP + ITP (R00722, EC 2.7.4.6). Catalysed by nucleoside-diphosphate kinase: WS1991.
* dAMP <=> dADP. ATP + dAMP <=> ADP + dADP (R01547, EC 2.7.4.3). Catalysed by adenylate kinase: WS1782.
* dAMP => Deoxyadenosine. dAMP + H2O <=> Deoxyadenosine + Orthophosphate (R02088, EC 3.1.3.5). Catalysed by 5'/3'-nucleotidase: SURE.

This pathway is Nucleotide metabolism - Wolinella succinogenes.
KEGG pathway wsu01232
Class: Pathway map

Modules complete in this genome
* Adenine ribonucleotide biosynthesis, IMP => ADP,ATP (M00049)
* Guanine ribonucleotide biosynthesis, IMP => GDP,GTP (M00050)
* Pyrimidine ribonucleotide biosynthesis, UMP => UDP/UTP,CDP/CTP (M00052)
* Deoxyribonucleotide biosynthesis, ADP/GDP/CDP/UDP => dATP/dGTP/dCTP/dUTP (M00053)
* Pyrimidine deoxyribonucleotide biosynthesis, UDP => dTTP (M00938)
